A KEGG organism pathway
Organism: Serratia sp. Tan611 (Prokaryotes > Bacteria > Enterobacteria > Serratia)
Projected from a reference pathway through KEGG orthologs, so not all of it need apply to this organism.
Only part of this genome's gene assignments is listed here.

[Interactions and regulation (reference wiring, genes placed by orthology)]
- ompF activates beta-Lactam antibiotics.
- beta-Lactam antibiotics inhibits mrcA, mrdA, ftsI and the complex of acrB + acrA/acrE + TAN611_3693 [oprM].
- beta-Lactam antibiotics indirectly activates ampG and mppA group (mppA, oppA, oppB, oppC, oppD, oppF).
- mppA group indirectly activates nagZ.
- ampG indirectly activates nagZ.
- ompC activates beta-Lactam antibiotics.
- ampC inhibits beta-Lactam antibiotics.

[Genes]
- nagZ (TAN611_2004): beta-N-acetylhexosaminidase [K01207; EC 3.2.1.52]
- ampC (TAN611_2776): beta-lactamase class C [K01467; EC 3.5.2.6]
- acrA (TAN611_1120): membrane fusion protein, multidrug efflux system [K03585]
- acrE (TAN611_2354): membrane fusion protein, multidrug efflux system [K03585]
- ftsI (TAN611_0773): cell division protein FtsI (penicillin-binding protein 3) [K03587; EC 3.4.16.4]
- ftsI (TAN611_2347): cell division protein FtsI (penicillin-binding protein 3) [K03587; EC 3.4.16.4]
- mrcA (TAN611_4537): penicillin-binding protein 1A [K05366; EC 2.4.99.28, 3.4.16.4]
- mrdA (TAN611_1183): penicillin-binding protein 2 [K05515; EC 3.4.16.4]
- mrdA (TAN611_2346): penicillin-binding protein 2 [K05515; EC 3.4.16.4]
- ampG (TAN611_1077): MFS transporter, PAT family, beta-lactamase induction signal transducer AmpG [K08218]
- ompC (TAN611_3253): outer membrane pore protein C [K09475]
- ompF (TAN611_1757): outer membrane pore protein F [K09476]
- oppF (TAN611_2625): oligopeptide transport system ATP-binding protein [K10823]
- mppA (TAN611_2285): oligopeptide transport system substrate-binding protein [K15580]
- oppA (TAN611_2629): oligopeptide transport system substrate-binding protein [K15580]
- oppA (TAN611_2630): oligopeptide transport system substrate-binding protein [K15580]
- oppB (TAN611_2628): oligopeptide transport system permease protein [K15581]
- oppC (TAN611_2627): oligopeptide transport system permease protein [K15582]
- oppD (TAN611_2626): oligopeptide transport system ATP-binding protein [K15583]
- acrB (TAN611_1119): multidrug efflux pump [K18138]
- acrB (TAN611_2355): multidrug efflux pump [K18138]
- TAN611_3693: Outer membrane component of tripartite multidrug resistance system [K18139]

This pathway is beta-Lactam resistance - Serratia sp. Tan611.
KEGG pathway sert01501
Class: Human Diseases > Drug resistance: antimicrobial
